Transport [c, mm] in an organism or community that the file does not name
Subsystem of tarmodelspombe (hongzhonglu/AlphaGEM), a genome-scale metabolic model of an organism or community that the file does not name. It holds 15 reactions and 1 gene.

1. H2O transport, cytoplasm-mitochondrial membrane (r_3668)
   H2O [cytosol] ⇌ H2O [mitochondrial membrane]
   MetaNetX MNXR98641

2. carbon dioxide transport, cytoplasm-mitochondrial membrane (r_3669)
   carbon dioxide [cytosol] ⇌ carbon dioxide [mitochondrial membrane]
   MetaNetX MNXR96810

3. palmitoleoyl-CoA transport, cytoplasm-mitochondrial membrane (r_3670)
   palmitoleoyl-CoA(4-) [cytosol] ⇌ palmitoleoyl-CoA(4-) [mitochondrial membrane]

4. oleoyl-CoA transport, cytoplasm-mitochondrial membrane (r_3671)
   oleoyl-CoA [cytosol] ⇌ oleoyl-CoA [mitochondrial membrane]
   MetaNetX MNXR128426

5. diglyceride (1-16:0, 2-16:1) transport, mitochondrial membrane-cytoplasm (r_3672)
   diglyceride (1-16:0, 2-16:1) [mitochondrial membrane] ⇌ diglyceride (1-16:0, 2-16:1) [cytosol]

6. diglyceride (1-16:1, 2-16:1) transport, mitochondrial membrane-cytoplasm (r_3673)
   diglyceride (1-16:1, 2-16:1) [mitochondrial membrane] ⇌ diglyceride (1-16:1, 2-16:1) [cytosol]

7. diglyceride (1-18:0, 2-16:1) transport, mitochondrial membrane-cytoplasm (r_3674)
   diglyceride (1-18:0, 2-16:1) [mitochondrial membrane] ⇌ diglyceride (1-18:0, 2-16:1) [cytosol]

8. diglyceride (1-18:1, 2-16:1) transport, mitochondrial membrane-cytoplasm (r_3675)
   diglyceride (1-18:1, 2-16:1) [mitochondrial membrane] ⇌ diglyceride (1-18:1, 2-16:1) [cytosol]

9. diglyceride (1-16:0, 2-18:1) transport, mitochondrial membrane-cytoplasm (r_3676)
   diglyceride (1-16:0, 2-18:1) [mitochondrial membrane] ⇌ diglyceride (1-16:0, 2-18:1) [cytosol]

10. diglyceride (1-16:1, 2-18:1) transport, mitochondrial membrane-cytoplasm (r_3677)
   diglyceride (1-16:1, 2-18:1) [mitochondrial membrane] ⇌ diglyceride (1-16:1, 2-18:1) [cytosol]

11. palmitate transport, mitochondrial membrane-cytoplasm (r_3678)
   palmitate [mitochondrial membrane] ⇌ palmitate [cytosol]
   MetaNetX MNXR99101

12. stearate transport, mitochondrial membrane-cytoplasm (r_3679)
   stearate [mitochondrial membrane] ⇌ stearate [cytosol]
   MetaNetX MNXR99109

13. coenzyme A transport, mitochondrial membrane-cytoplasm (r_3680)
   coenzyme A [mitochondrial membrane] ⇌ coenzyme A [cytosol]
   Genes: O13805
   MetaNetX MNXR96815

14. phosphatidylglycerol transport (r_4060)
   phosphatidylglycerol backbone [mitochondrial membrane] → phosphatidylglycerol backbone [cytosol]
   Note: pseudo-reaction part of the SLIMEr formalism (PR #112); units in mg/gDWh

15. cardiolipin transport (r_4061)
   cardiolipin backbone [mitochondrial membrane] → cardiolipin backbone [cytosol]
   Note: pseudo-reaction part of the SLIMEr formalism (PR #112); units in mg/gDWh